Cardiolipin Biosynthesis CL(14:1(11Z)/14:1(9Z)/14:1(9Z)/22:1(9Z)) (PW009531)

Organism: Saccharomyces cerevisiae S288C
Source: YMDB

Reactions of these enzymes among the pathway's metabolites:
1. PA(14:1(11Z)/14:1(9Z)) + Hydrogen Ion + Cytidine triphosphate => Pyrophosphate + CDP-DG(14:1(11Z)/14:1(9Z)); enzyme: Phosphatidate cytidylyltransferase (CDS1), Phosphatidate cytidylyltransferase, mitochondrial (TAM41)
2. CDP-DG(14:1(11Z)/14:1(9Z)) + Glycerol 3-phosphate => PGP(16:0/16:0) + Hydrogen Ion + Cytidine monophosphate; enzyme: CDP-diacylglycerol--glycerol-3-phosphate 3-phosphatidyltransferase (PGS1)
3. PGP(16:0/16:0) + water => phosphate + PG(16:0/16:0); enzyme: Phosphatidylglycerophosphatase GEP4, mitochondrial (GEP4)
4. PG(16:0/16:0) + CDP-DG(14:1(9Z)/22:1(9Z)) => Cytidine monophosphate + Hydrogen Ion + CL(14:1(11Z)/14:1(9Z)/14:1(9Z)/22:1(9Z)); enzyme: Cardiolipin synthase (CRD1)
5. CL(14:1(11Z)/14:1(9Z)/14:1(9Z)/22:1(9Z)) => 1-MLCL(0:0/16:0/16:0/16:0); enzyme: Cld1p (N1P9W4)
6. 2-MLCL(16:0/16:0/16:0/0:0) => CL(14:1(11Z)/14:1(9Z)/14:1(9Z)/22:1(9Z)); enzyme: Taz1p (N1NWI7)

Proteins:
Probable 1-acyl-sn-glycerol-3-phosphate acyltransferase (SLC1, YDL052C, P33333); Glycerol-3-phosphate O-acyltransferase 1 (GPT1, YBL011W, P32784); Glycerol-3-phosphate O-acyltransferase 2 (GPT2, YKR067W, P36148); Lysophospholipid acyltransferase (ALE1, YOR175C, Q08548); CDP-diacylglycerol--glycerol-3-phosphate 3-phosphatidyltransferase (PGS1, YCL004W, P25578); Phosphatidate cytidylyltransferase (CDS1, YBR029C, P38221); Cardiolipin synthase (CRD1, YDL142C, Q07560); Lipase 5 (TGL5, YOR081C, Q12043); Lipase 4 (TGL4, YKR089C, P36165); Phosphatidylglycerophosphatase GEP4, mitochondrial (GEP4, YHR100C, P38812); Taz1p (N1NWI7); Cld1p (N1P9W4); Mitochondrial distribution and morphology protein 35 (MDM35, YKL053C-A, O60200); Mitochondrial distribution and morphology protein 10 (MDM10, YAL010C, P18409); Maintenance of mitochondrial morphology protein 1 (MMM1, YLL006W, P41800); Mitochondrial distribution and morphology protein 34 (MDM34, YGL219C, P53083); Phosphatidate cytidylyltransferase, mitochondrial (TAM41, YGR046W, P53230); Protein UPS1, mitochondrial (UPS1, YLR193C, Q05776); Lysophosphatidic acid:oleoyl-CoA acyltransferase 1 (LOA1, YPR139C, Q06508); Mitochondrial distribution and morphology protein 12 (MDM12, YOL009C, Q92328)

Metabolites:
Coenzyme A; Glycerol 3-phosphate; Pyrophosphate; LPA(16:0/0:0); Cytidine triphosphate; Palmityl-CoA; Dihydroxyacetone phosphate; Cytidine monophosphate; NADPH; NADP; hexadec-2-enoyl-CoA; palmitoyl-CoA; hydron; water; phosphate; PA(16:0/16:1(9Z)); CL(14:1(11Z)/14:1(9Z)/14:1(9Z)/22:1(9Z)); 1-MLCL(0:0/16:0/16:0/16:0); 2-MLCL(16:0/16:0/16:0/0:0); CDP-DG(14:1(11Z)/14:1(9Z)); CDP-DG(14:1(9Z)/22:1(9Z)); PA(14:1(11Z)/14:1(9Z)); PGP(16:0/16:0); PG(16:0/16:0); Glycerone phosphate